iMF217_v2 (mfondi/CDKL5_recombinant_production): Exchange and demand reactions
Organism: an organism or community that the file does not name
113 reactions.

Boundary reactions, extracellular, both ways: Mg; PPi; Na+; H+; Ca2+; Sulfate; K+; Cl-; Phosphate; NH3; Fe2+.

Boundary reactions, extracellular, leaves the system: D-Mannose; Thiamine phosphate; ocdca; L-Serine; Urea; Uridine; Deoxyinosine; Zn2+; (R)-3-Hydroxybutanoate; Co2+; L-Tyrosine; HYXN; Deoxyadenosine; Thymidine; L-Proline; Deoxycytidine; Choline; Maltose; Vitamin B12r; H2O; O2; D-Glucose; Palmitate; Cu2+; Glycine; Deoxyuridine; Galactose; Cd2+; D-Lactate; Butyrate; Myristic acid; L-Lactate; PAN; CO2; Hg2+; Cbl; Cytidine; L-Glutamate; Amylotriose; Acetoacetate; Spermidine; Uracil; Vitamin B12; Adenosine; Glycerol; Deoxyguanosine; L-Malate; Maltohexaose; fe3; L-Lysine; Inosine; Pb; Mn2+; L-Alanine; L-Aspartate; L-Leucine; L-Isoleucine; L-Methionine; L-Phenylalanine; L-Tryptophan; L-Valine; L-Arginine; L-Asparagine; L-Cysteine; L-Histidine; L-Glutamine; Ornithine; L-Threonine; GLCN; Fumarate.

Boundary reactions, cytosol, leaves the system: Biomass; CoA; 5-Methylthioadenosine; Porphobilinogen; fe3; 2-Hydroxyphenylacetate.

Boundary reactions, extracellular, enters the system: Nitrate.

Boundary reactions, extracellular, closed by default: D-Mannitol; Glycerol-3-phosphate; D-glucose-6-phosphate; D-fructose-6-phosphate.

Boundary reactions, cytosol, enters the system: tRNA(Lys); tRNA(Ala); tRNA(Leu); tRNA(Phe); tRNA(Gly); tRNA(Cys); tRNA(Ser); tRNA(Arg); tRNA(His); tRNA(Gln); tRNA(Ile); tRNA(Trp); tRNA(Pro); tRNA(Asn); tRNA(Asp); tRNA(Val); tRNA(Thr); tRNA-Glu; tRNA(Met); tRNA(Tyr); 4-Amino-5-phosphomethyl-2-methylpyrimidine.